# Biotin Metabolism (SMP0380101)

Organism: Escherichia coli O157:H7 str. Sakai
Category: Metabolite Pathway / Metabolic

## Summary
Biotin (vitamin H or vitamin B7) is the essential cofactor of biotin-dependent carboxylases, such as pyruvate carboxylase and acetyl-CoA carboxylase. In E. coli and many organisms, pimelate thioester is derived from malonyl-ACP. The pathway starts with a malonyl-[acp] interacting with S-adenosylmethionine through a biotin synthesis protein BioC resulting in an S-adenosylhomocysteine and a malonyl-[acp] methyl ester. The latter compound is then involved in the synthesis of a 3-ketoglutaryl-[acp] methyl ester through a 3-oxoacyl-[acyl-carrier-protein] synthase. The compound 3-ketoglutaryl-[acp] methyl ester is reduced by a NADPH-mediated 3-oxoacyl-[acyl-carrier-protein] reductase resulting in a 3R-hydroxyglutaryl-[acp] methyl ester. It is then dehydrated through a (3R)-hydroxymyristoyl-[acp] dehydratase producing an enoylglutaryl-[acp] methyl ester. enoylglutaryl-[acp] methyl ester is then reduced through an NADPH mediated enoyl-acp-reductase [NADH] resulting in a glutaryl-[acp] methyl ester. Continuing, glutaryl-[acp] methyl ester interacts with a malonyl-[acp] through a 3-oxoacyl-[acp] synthase 2 resulting in a 3-ketopimeloyl [acp] methyl ester then is further reduced through an NADPH 3-oxoacyl [acp] reductase producing a 3-hydroxypimeloyl-[acp] methyl ester and then dehydrated by (3R)-hydroxymyristoyl-[acp] dehydratase to produce an enoylpimeloyl-[acp] methyl ester. The product is then reduced by an NADPH-dependent enoyl-[acp]reductase resulting in a pimeloyl-[acp] methyl ester. Reacting with water through a carboxylesterase, pimeloyl-[acp] methyl ester is converted into a pimeloyl-[acp] and a methanol. The pimeloyl-acp reacts with L-alanine through an 8-amino-7-oxononanoate synthase resulting in 8-amino-7-oxononanoate which in turn reacts with S-adenosylmethionine through a 7,8-diaminonanoate transaminase resulting in an S-adenosyl-4-methylthio-2-oxobutanoate and 7,8-diaminononanoate. The latter compound is then dephosphorylated through a dethiobiotin synthetase resulting in a dethiobiotin. This compound interacts with a sulfurated[sulfur carrier), a hydrogen ion, and an S-adenosylmethionine through a biotin synthase to produce biotin and releasing L-methionine and a 5-deoxyadenosine. Finally, biotin is then metabolized by a bifunctional protein resulting in pyrophosphate and biotinyl-5-AMP which in turn reacts with the same protein (bifunctional protein birA resulting in a biotin carboxyl carrying protein. This product then enters fatty acid biosynthesis.

## References
PMID 3899863, PMID 3536662, PMID 8265357, PMID 3058702, PMID 9278503, PMID 16738553, PMID 3076376, PMID 9205837, PMID 14996818, PMID 1556094, PMID 8905232, PMID 3277952, PMID 7592873, PMID 1364817